Sulfur relay system - Pseudomonas sp. NyZ201
KEGG pathway psny04122
Organism: Pseudomonas sp. NyZ201 (Prokaryotes > Bacteria > other Gammaproteobacteria > Pseudomonas)
The steps and any description are KEGG's general ones. This genome's genes are matched to them by orthology.
Only part of this genome's gene assignments is listed here.
Class: Genetic Information Processing > Folding, sorting and degradation

Ubiquitin and ubiquitin-like proteins (Ubls) are signalling messengers that control many cellular functions, such as cell proliferation, apoptosis, and DNA repair. It is suggested that Ub-protein modification evolved from prokaryotic sulfurtransfer systems. Molybdenum cofactor (Moco) and thiamin are sulfur-containing cofactors whose biosynthesis includes a key sulfur transfer step that uses unique sulfur carrier proteins, MoaD and ThiS. Ubiquitin, MoaD, and ThiS are all structurally related proteins whose C-termini are activated through adenylation by homologous E1-like enzymes. s2T biosynthesis may share similar chemistry with Moco and thiamin synthesis. In Saccharomyces cerevisiae, Urm1 and Uba4 function as part of a ubl protein conjugation system, though they have sequence homology to bacterial sulfur-transfer enzymes and the ability to function in sulfur transfer.

Interactions and regulation (reference wiring, genes placed by orthology)
tusB activates tusC.
tusD activates tusC.
ACPFMA_09770 [iscS]/ACPFMA_23315 [iscS]/ACPFMA_24025 [iscS] activates thiI.

Genes
mnmA (ACPFMA_10270): tRNA-uridine 2-sulfurtransferase [K00566; EC 2.8.1.13]
thiI (ACPFMA_26890): tRNA uracil 4-sulfurtransferase ThiI [K03151; EC 2.8.1.4]
thiS (ACPFMA_01445): sulfur carrier protein [K03154]
moaE (ACPFMA_05095): molybdopterin synthase catalytic subunit [K03635; EC 2.8.1.12]
moaC (ACPFMA_05085): cyclic pyranopterin monophosphate synthase [K03637; EC 4.6.1.17]
moaB (ACPFMA_08795): molybdopterin adenylyltransferase [K03638; EC 2.7.7.75]
ACPFMA_09770: cysteine desulfurase [K04487; EC 2.8.1.7]
ACPFMA_23315: cysteine desulfurase [K04487; EC 2.8.1.7]
ACPFMA_24025: cysteine desulfurase [K04487; EC 2.8.1.7]
tusD (ACPFMA_10375): tRNA 2-thiouridine synthesizing protein D [K07235; EC 2.8.1.-]
tusC (ACPFMA_10370): tRNA 2-thiouridine synthesizing protein C [K07236]
tusB (ACPFMA_10365): tRNA 2-thiouridine synthesizing protein B [K07237]
